allOutput (diCenzo-GC/S_meliloti_pSymA_swapping): Benzoate degradation
Organism: an organism or community that the file does not name
7 reactions and 12 genes.
The model file names no subsystems; reactions are grouped by the subsystem or pathway that their identifiers have in BiGG, VMH, KEGG or MetaCyc, so a group may be only a fragment of its pathway.

- O2 + Protocatechuate -> 2 H+ + 3-Carboxy-cis,cis-muconate in the cytosol. Protocatechuate:oxygen 3,4-oxidoreductase (decyclizing) (EC 1.13.11.3), encoded by Annotated_BL225C.CDS.13453 and Annotated_BL225C.CDS.13454.
- 4-Carboxymuconolactone <-> H+ + 3-Carboxy-cis,cis-muconate in the cytosol. 2-Carboxy-2,5-dihydro-5-oxofuran-2-acetate lyase (decyclizing) (EC 5.5.1.2), encoded by Annotated_BL225C.CDS.13455.
- NADP + (S)-3-Hydroxybutyryl-CoA <-> NADPH + H+ + Acetoacetyl-CoA in the cytosol. (S)-3-Hydroxybutanoyl-CoA:NADP+ oxidoreductase (EC 1.1.1.157), encoded by smc00727 or (smc00727).
- H+ + 4-Carboxymuconolactone -> CO2 + 3-oxoadipate-enol-lactone in the cytosol. 4-Carboxymuconolactone carboxy-lyase (EC 4.1.1.44), encoded by Annotated_BL225C.CDS.13452 or ((Annotated_BL225C.CDS.11243)).
- H2O + 3-oxoadipate-enol-lactone -> H+ + 3-Oxoadipate in the cytosol. 4-Carboxymethylbut-3-en-4-olide enol-lactonohydrolase (EC 3.1.1.24), encoded by Annotated_BL225C.CDS.13451.
- Succinyl-CoA + 3-Oxoadipate <-> Succinate + 3-Oxoadipyl-CoA in the cytosol. Succinyl-CoA:3-oxoadipate CoA-transferase (EC 2.8.3.6), encoded by Annotated_BL225C.CDS.13443 and Annotated_BL225C.CDS.13442.
- 2-Hydroxymuconate -> 4-Oxalocrotonate in the cytosol. 4-oxalocrotonate tautomerase (EC 5.3.2.-, 5.3.2.6), encoded by Annotated_BL225C.CDS.13171 or ((Annotated_BL225C.CDS.11310 or Annotated_BL225C.CDS.4523)).